Glycerophospholipid metabolism in Paenibacillus alvei DSM 29 (part 2 of 2)
Subsystem of AGORA 1.03 Paenibacillus alvei DSM 29, a genome-scale metabolic model of Paenibacillus alvei DSM 29. It holds 181 reactions and 46 genes.

reaction | equation | compartment | EC | gene rule | PMID
anteisoheptadecanoyl-CDPdiacylglycerolsn-glycerol-3-phosphate 3-phosphatidyltransferase | CDP-1,2-dianteisoheptadecanoylglycerol (14-methyl-hexadecanoyl, anteiso-C17) + Glycerol 3-phosphate => CMP + H+ + Phosphatidylglycerophosphate (14-methyl-hexadecanoyl, anteiso-C17) | cytosol | - | g.25496.CDS.1700 or g.25496.CDS.5186 | -
anteisoheptadecanoyl-Phosphatidylglycerophosphate phosphohydrolase | H2O + Phosphatidylglycerophosphate (14-methyl-hexadecanoyl, anteiso-C17) => Phosphatidylglycerol (14-methyl-hexadecanoyl, anteiso-C17) + phosphate | cytosol | - | unknown gene | -
anteisoheptadecanoyl-CDPdiacylglycerol-serine O-phosphatidyltransferase | CDP-1,2-dianteisoheptadecanoylglycerol (14-methyl-hexadecanoyl, anteiso-C17) + L-serine => CMP + H+ + Phosphatidylserine (14-methyl-hexadecanoyl, anteiso-C17) | cytosol | - | g.25496.CDS.1500 | -
anteisoheptadecanoyl-phosphatidylserine decarboxylase | H+ + Phosphatidylserine (14-methyl-hexadecanoyl, anteiso-C17) => CO2 + Phosphatidylethanolamine (14-methyl-hexadecanoyl, anteiso-C17) | cytosol | - | g.25496.CDS.5874 | -
anteisoheptadecanoyl-phosphatidic acid phosphatase | H2O + 1,2-dianteisoheptadecanoyl-sn-glycerol 3-phosphate (14-methyl-hexadecanoyl, anteiso-C17) => 1,2-Dianteisoheptadecanoyl-sn-glycerol + phosphate | cytosol | - | - | -
anteisoheptadecanoyl-UDP-glucosyltransferase (monoglucosyl) | 1,2-Dianteisoheptadecanoyl-sn-glycerol + UDPglucose <=> H+ + Monoglucosyl-1,2 dianteisoheptadecanoylglycerol + UDP | cytosol | - | g.25496.CDS.126 or g.25496.CDS.3922 or g.25496.CDS.5490 | -
anteisoheptadecanoyl-UDP-glucosyltransferase (diglucosyl) | Monoglucosyl-1,2 dianteisoheptadecanoylglycerol + UDPglucose <=> Diglucosyl-1,2 dianteisoheptadecanoylglycerol + H+ + UDP | cytosol | - | g.25496.CDS.5490 or g.25496.CDS.126 or g.25496.CDS.3922 | -
anteisoheptadecanoyl-Diacylglycerol kinase | 1,2-Dianteisoheptadecanoyl-sn-glycerol + ATP => ADP + H+ + 1,2-dianteisoheptadecanoyl-sn-glycerol 3-phosphate (14-methyl-hexadecanoyl, anteiso-C17) | cytosol | - | g.25496.CDS.3571 | -
isotetradecanoyl-glycerol-3-phosphate O-acyltransferase | Glycerol 3-phosphate + H+ + fa1coa,Iso-C14:0 CoA Isotetradecanoyl-CoA => 1-isotetradecanoyl-sn-glycerol 3-phosphate (12-methyl-tridecanoyl, iso-C14) + CoA | cytosol | - | g.25496.CDS.6235 and g.25496.CDS.2302 | -
isotetradecanoyl-1-acylglycerol-3-phosphate O-acyltransferase | 1-isotetradecanoyl-sn-glycerol 3-phosphate (12-methyl-tridecanoyl, iso-C14) + fa1coa,Iso-C14:0 CoA Isotetradecanoyl-CoA => CoA + H+ + 1,2-diisotetradecanoyl-sn-glycerol 3-phosphate (12-methyl-tridecanoyl, iso-C14) | cytosol | - | g.25496.CDS.5727 or g.25496.CDS.2183 | -
isotetradecanoyl-phosphatidate cytidylyltransferase | CTP + H+ + 1,2-diisotetradecanoyl-sn-glycerol 3-phosphate (12-methyl-tridecanoyl, iso-C14) => CDP-1,2-diisotetradecanoylglycerol (12-methyl-tridecanoyl, iso-C14) + Diphosphate | cytosol | - | g.25496.CDS.5152 | -
isotetradecanoyl-CDPdiacylglycerolsn-glycerol-3-phosphate 3-phosphatidyltransferase | CDP-1,2-diisotetradecanoylglycerol (12-methyl-tridecanoyl, iso-C14) + Glycerol 3-phosphate => CMP + H+ + Phosphatidylglycerophosphate (12-methyltridecanoyl, iso-C14) | cytosol | - | g.25496.CDS.1700 or g.25496.CDS.5186 | -
isotetradecanoyl-CDPdiacylglycerol-serine O-phosphatidyltransferase | CDP-1,2-diisotetradecanoylglycerol (12-methyl-tridecanoyl, iso-C14) + L-serine => CMP + H+ + Phosphatidylserine (12-methyl-tridecanoyl, iso-C14) | cytosol | - | g.25496.CDS.1500 | -
isotetradecanoyl-phosphatidylserine decarboxylase | H+ + Phosphatidylserine (12-methyl-tridecanoyl, iso-C14) => CO2 + Phosphatidylethanolamine (12-methyl-tridecanoyl, iso-C14) | cytosol | - | g.25496.CDS.5874 | -
isopentadecanoyl-glycerol-3-phosphate O-acyltransferase | Glycerol 3-phosphate + H+ + fa3coa,Iso-C15:0 CoA Isopentadecanoyl-CoA => 1-isopentadecanoyl-sn-glycerol 3-phosphate (13-methyl-tetradecanoyl, iso-C15) + CoA | cytosol | - | g.25496.CDS.2302 and g.25496.CDS.6235 | -
isopentadecanoyl-1-acylglycerol-3-phosphate O-acyltransferase | 1-isopentadecanoyl-sn-glycerol 3-phosphate (13-methyl-tetradecanoyl, iso-C15) + fa3coa,Iso-C15:0 CoA Isopentadecanoyl-CoA => CoA + H+ + 1,2-diisopentadecanoyl-sn-glycerol 3-phosphate (13-methyl-tetradecanoyl, iso-C15) | cytosol | - | g.25496.CDS.2183 or g.25496.CDS.5727 | -
isopentadecanoyl-phosphatidate cytidylyltransferase | CTP + H+ + 1,2-diisopentadecanoyl-sn-glycerol 3-phosphate (13-methyl-tetradecanoyl, iso-C15) => CDP-1,2-diisopentadecanoylglycerol (13-methyl-tetradecanoyl, iso-C15) + Diphosphate | cytosol | - | g.25496.CDS.5152 | -
isopentadecanoyl-CDPdiacylglycerolsn-glycerol-3-phosphate 3-phosphatidyltransferase | CDP-1,2-diisopentadecanoylglycerol (13-methyl-tetradecanoyl, iso-C15) + Glycerol 3-phosphate => CMP + H+ + Phosphatidylglycerophosphate (13-methyltetradecanoyl, iso-C15) | cytosol | - | g.25496.CDS.1700 or g.25496.CDS.5186 | -
isopentadecanoyl-CDPdiacylglycerol-serine O-phosphatidyltransferase | CDP-1,2-diisopentadecanoylglycerol (13-methyl-tetradecanoyl, iso-C15) + L-serine => CMP + H+ + Phosphatidylserine (13-methyl-tetradecanoyl, iso-C15) | cytosol | - | g.25496.CDS.1500 | -
isopentadecanoyl-phosphatidylserine decarboxylase | H+ + Phosphatidylserine (13-methyl-tetradecanoyl, iso-C15) => CO2 + Phosphatidylethanolamine (13-methyl-tetradecanoyl, iso-C15) | cytosol | - | g.25496.CDS.5874 | -
isohexadecanoyl-glycerol-3-phosphate O-acyltransferase | Glycerol 3-phosphate + H+ + fa6coa,Iso-C16:0 CoA Isohexadecanoyl-CoA => 1-isohexadecanoyl-sn-glycerol 3-phosphate (14-methyl-pentadecanoyl, iso-C16) + CoA | cytosol | - | g.25496.CDS.2302 and g.25496.CDS.6235 | -
isohexadecanoyl-1-acylglycerol-3-phosphate O-acyltransferase | 1-isohexadecanoyl-sn-glycerol 3-phosphate (14-methyl-pentadecanoyl, iso-C16) + fa6coa,Iso-C16:0 CoA Isohexadecanoyl-CoA => CoA + H+ + 1,2-diisohexadecanoyl-sn-glycerol 3-phosphate (14-methyl-pentadecanoyl, iso-C16) | cytosol | - | g.25496.CDS.5727 or g.25496.CDS.2183 | -
isohexadecanoyl-phosphatidate cytidylyltransferase | CTP + H+ + 1,2-diisohexadecanoyl-sn-glycerol 3-phosphate (14-methyl-pentadecanoyl, iso-C16) => CDP-1,2-diisohexadecanoylglycerol (14-methyl-pentadecanoyl, iso-C16) + Diphosphate | cytosol | - | g.25496.CDS.5152 | -
isohexadecanoyl-CDPdiacylglycerolsn-glycerol-3-phosphate 3-phosphatidyltransferase | CDP-1,2-diisohexadecanoylglycerol (14-methyl-pentadecanoyl, iso-C16) + Glycerol 3-phosphate => CMP + H+ + Phosphatidylglycerophosphate (14-methylpentadecanoyl, iso-C16) | cytosol | - | g.25496.CDS.5186 or g.25496.CDS.1700 | -
isohexadecanoyl-CDPdiacylglycerol-serine O-phosphatidyltransferase | CDP-1,2-diisohexadecanoylglycerol (14-methyl-pentadecanoyl, iso-C16) + L-serine => CMP + H+ + Phosphatidylserine (14-methyl-pentadecanoyl, iso-C16) | cytosol | - | g.25496.CDS.1500 | -
isohexadecanoyl-phosphatidylserine decarboxylase | H+ + Phosphatidylserine (14-methyl-pentadecanoyl, iso-C16) => CO2 + Phosphatidylethanolamine (14-methyl-pentadecanoyl, iso-C16) | cytosol | - | g.25496.CDS.5874 | -
isoheptadecanoyl-glycerol-3-phosphate O-acyltransferase | Glycerol 3-phosphate + fa11coa, Iso-C17:0 CoA Isoheptadecanoyl-CoA => 1-isoheptadecanoyl-sn-glycerol 3-phosphate (15-methyl-hexadecanoyl, iso-C17) + CoA | cytosol | - | g.25496.CDS.6235 and g.25496.CDS.2302 | -
isoheptadecanoyl-1-acylglycerol-3-phosphate O-acyltransferase | 1-isoheptadecanoyl-sn-glycerol 3-phosphate (15-methyl-hexadecanoyl, iso-C17) + fa11coa, Iso-C17:0 CoA Isoheptadecanoyl-CoA => CoA + 1,2-diisoheptadecanoyl-sn-glycerol 3-phosphate (15-methyl-hexadecanoyl, iso-C17) | cytosol | - | g.25496.CDS.2183 or g.25496.CDS.5727 | -
isoheptadecanoyl-phosphatidate cytidylyltransferase | CTP + H+ + 1,2-diisoheptadecanoyl-sn-glycerol 3-phosphate (15-methyl-hexadecanoyl, iso-C17) => CDP-1,2-diisoheptadecanoylglycerol (15-methyl-hexadecanoyl, iso-C17) + Diphosphate | cytosol | - | g.25496.CDS.5152 | -
isoheptadecanoyl-CDPdiacylglycerolsn-glycerol-3-phosphate 3-phosphatidyltransferase | CDP-1,2-diisoheptadecanoylglycerol (15-methyl-hexadecanoyl, iso-C17) + Glycerol 3-phosphate => CMP + H+ + Phosphatidylglycerophosphate (15-methyl-hexadecanoyl, iso-C17) | cytosol | - | g.25496.CDS.1700 or g.25496.CDS.5186 | -
isoheptadecanoyl-Phosphatidylglycerophosphate phosphohydrolase | H2O + Phosphatidylglycerophosphate (15-methyl-hexadecanoyl, iso-C17) => Phosphatidylglycerol (15-methyl-hexadecanoyl, iso-C17) + phosphate | cytosol | - | unknown gene | -
isoheptadecanoyl-CDPdiacylglycerol-serine O-phosphatidyltransferase | CDP-1,2-diisoheptadecanoylglycerol (15-methyl-hexadecanoyl, iso-C17) + L-serine => CMP + H+ + Phosphatidylserine (15-methyl-hexadecanoyl, iso-C17) | cytosol | - | g.25496.CDS.1500 | -
isoheptadecanoyl-phosphatidylserine decarboxylase | H+ + Phosphatidylserine (15-methyl-hexadecanoyl, iso-C17) => CO2 + Phosphatidylethanolamine (15-methyl-hexadecanoyl, iso-C17) | cytosol | - | g.25496.CDS.5874 | -
isoheptadecanoyl-phosphatidic acid phosphatase | H2O + 1,2-diisoheptadecanoyl-sn-glycerol 3-phosphate (15-methyl-hexadecanoyl, iso-C17) => 1,2-Diisoheptadecanoyl-sn-glycerol + phosphate | cytosol | - | - | -
isoheptadecanoyl-Diacylglycerol kinase | 1,2-Diisoheptadecanoyl-sn-glycerol + ATP => ADP + H+ + 1,2-diisoheptadecanoyl-sn-glycerol 3-phosphate (15-methyl-hexadecanoyl, iso-C17) | cytosol | - | g.25496.CDS.3571 | -
glycerol-3-phosphate cytidylyltransferase | CTP + Glycerol 3-phosphate + H+ => CDPglycerol + Diphosphate | cytosol | 2.7.7.39 | g.25496.CDS.1824 | -
glycerol-3-phosphate dehydrogenase (ubiquinone-8) | Glycerol 3-phosphate + Ubiquinone-8 => Dihydroxyacetone phosphate + Ubiquinol-8 | cytosol | - | g.25496.CDS.5952 | -
glycerol-3-phosphate dehydrogenase (menaquinone-8) | Glycerol 3-phosphate + Menaquinone 8 => Dihydroxyacetone phosphate + Menaquinol 8 | cytosol | - | g.25496.CDS.5952 | -
glycerol-3-phosphate dehydrogenase (demethylmenaquinone-8) | 2-Demethylmenaquinone 8 + Glycerol 3-phosphate => 2-Demethylmenaquinol 8 + Dihydroxyacetone phosphate | cytosol | 1.1.99.5 | g.25496.CDS.5952 | -
glycerol 3 phosphate dehydrogenase FAD irreversible | FAD + Glycerol 3-phosphate => Dihydroxyacetone phosphate + FADH2 | cytosol | - | g.25496.CDS.5952 | -
Phosphatidylserine syntase (n-C18:0) | CDP-1,2-dioctadecanoylglycerol + L-serine => CMP + H+ + phosphatidylserine (dioctadecanoyl, n-C18:0) | cytosol | 2.7.8.8 | g.25496.CDS.1500 | -
Phosphatidylserine decarboxylase (n-C18:0) | H+ + phosphatidylserine (dioctadecanoyl, n-C18:0) => CO2 + phosphatidylethanolamine (dioctadecanoyl, n-C18:0) | cytosol | 4.1.1.65 | g.25496.CDS.5874 | -
anteisopentadecanoyl-UDP-glucosyltransferase (monoglucosyl) | 1,2-Dianteisopentadecanoyl-sn-glycerol + UDPglucose <=> H+ + Monoglucosyl-1,2 dianteisopentadecanoylglycerol + UDP | cytosol | - | g.25496.CDS.126 or g.25496.CDS.3922 or g.25496.CDS.5490 | -
anteisopentadecanoyl-UDP-glucosyltransferase (diglucosyl) | Monoglucosyl-1,2 dianteisopentadecanoylglycerol + UDPglucose <=> Diglucosyl-1,2 dianteisopentadecanoylglycerol + H+ + UDP | cytosol | - | g.25496.CDS.3922 or g.25496.CDS.126 or g.25496.CDS.5490 | -
diacylglycerol kinase (n-C12:0) | 1,2-Diacyl-sn-glycerol (didodecanoyl, n-C12:0) + ATP => ADP + H+ + 1,2-didodecanoyl-sn-glycerol 3-phosphate | cytosol | - | g.25496.CDS.3571 | -
diacylglycerol kinase (n-C14:0) | 1,2-Diacyl-sn-glycerol (ditetradecanoyl, n-C14:0) + ATP => ADP + H+ + 1,2-ditetradecanoyl-sn-glycerol 3-phosphate | cytosol | - | g.25496.CDS.3571 | -
diacylglycerol kinase (n-C14:1) | 1,2-Diacyl-sn-glycerol (ditetradec-7-enoyl, n-C14:1) + ATP => ADP + H+ + 1,2-ditetradec-7-enoyl-sn-glycerol 3-phosphate | cytosol | - | g.25496.CDS.3571 | -
diacylglycerol kinase (n-C16:0) | 1,2-Diacyl-sn-glycerol (dihexadecanoyl, n-C16:0) + ATP => ADP + H+ + 1,2-dihexadecanoyl-sn-glycerol 3-phosphate | cytosol | 2.7.1.107 | g.25496.CDS.3571 | -
diacylglycerol kinase (n-C16:1) | 1,2-Diacyl-sn-glycerol (dihexadec-9-enoyl, n-C16:1) + ATP => ADP + H+ + 1,2-dihexadec-9-enoyl-sn-glycerol 3-phosphate | cytosol | - | g.25496.CDS.3571 | -
diacylglycerol kinase (n-C18:0) | 1,2-Diacyl-sn-glycerol (dioctadecanoyl, n-C18:0) + ATP => ADP + H+ + 1,2-dioctadecanoyl-sn-glycerol 3-phosphate | cytosol | - | g.25496.CDS.3571 | -
diacylglycerol kinase (n-C18:1) | 1,2-Diacyl-sn-glycerol (dioctadec-11-enoyl, n-C18:1) + ATP => ADP + H+ + 1,2-dioctadec-11-enoyl-sn-glycerol 3-phosphate | cytosol | - | g.25496.CDS.3571 | -
Glycerophosphodiester Phosphodiesterase (Glycerophosphocholine) | sn-Glycero-3-phosphocholine + H2O => Choline + Glycerol 3-phosphate + H+ | cytosol | 3.1.4.2, 3.1.4.46 | g.25496.CDS.4023 or g.25496.CDS.2753 or g.25496.CDS.618 or g.25496.CDS.5598 or g.25496.CDS.788 | -
anteisopentadecanoyl-Diacylglycerol kinase | 1,2-Dianteisopentadecanoyl-sn-glycerol + ATP => ADP + H+ + 1,2-dianteisopentadecanoyl-sn-glycerol 3-phosphate (12-methyl-tetradecanoyl, anteiso-C15) | cytosol | - | g.25496.CDS.3571 | -
isohexadecanoyl-Diacylglycerol kinase | 1,2-Diisohexadecanoyl-sn-glycerol + ATP => ADP + H+ + 1,2-diisohexadecanoyl-sn-glycerol 3-phosphate (14-methyl-pentadecanoyl, iso-C16) | cytosol | - | g.25496.CDS.3571 | -
isopentadecanoyl-Diacylglycerol kinase | 1,2-Diisopentadecanoyl-sn-glycerol + ATP => ADP + H+ + 1,2-diisopentadecanoyl-sn-glycerol 3-phosphate (13-methyl-tetradecanoyl, iso-C15) | cytosol | - | g.25496.CDS.3571 | -
isotetradecanoyl-Diacylglycerol kinase | 1,2-Diisotetradecanoyl-sn-glycerol + ATP => ADP + H+ + 1,2-diisotetradecanoyl-sn-glycerol 3-phosphate (12-methyl-tridecanoyl, iso-C14) | cytosol | - | g.25496.CDS.3571 | -
Lysophospholipase L1 (2-acylglycerophosphoethanolamine, n-C12:0) | 1-Acyl-sn-glycero-3-phosphoethanolamine (n-C12:0) + H2O => laurate + sn-Glycero-3-phosphoethanolamine + H+ | cytosol | - | g.25496.CDS.293 | -
Glycerophosphodiester phosphodiesterase (Glycerophosphoethanolamine) | sn-Glycero-3-phosphoethanolamine + H2O => Ethanolamine + Glycerol 3-phosphate + H+ | cytosol | 3.1.4.2, 3.1.4.46 | g.25496.CDS.2753 or g.25496.CDS.618 or g.25496.CDS.4023 or g.25496.CDS.5598 or g.25496.CDS.788 | -
Lysophospholipase L1 (2-acylglycerophosphoethanolamine, n-C14:0) | 1-Acyl-sn-glycero-3-phosphoethanolamine (n-C14:0) + H2O => sn-Glycero-3-phosphoethanolamine + H+ + tetradecanoate (n-C14:0) | cytosol | - | g.25496.CDS.293 | -
Lysophospholipase L1 (2-acylglycerophosphoethanolamine, n-C14:1) | 1-Acyl-sn-glycero-3-phosphoethanolamine (n-C14:1) + H2O => sn-Glycero-3-phosphoethanolamine + H+ + tetradecenoate (n-C14:1) | cytosol | - | g.25496.CDS.293 | -
Lysophospholipase L1 (2-acylglycerophosphoethanolamine, n-C16:0) | 1-Acyl-sn-glycero-3-phosphoethanolamine (n-C16:0) + H2O => sn-Glycero-3-phosphoethanolamine + H+ + Hexadecanoate (n-C16:0) | cytosol | - | g.25496.CDS.293 | -
Lysophospholipase L1 (2-acylglycerophosphoethanolamine, n-C16:1) | 1-Acyl-sn-glycero-3-phosphoethanolamine (n-C16:1) + H2O => sn-Glycero-3-phosphoethanolamine + H+ + Hexadecenoate (n-C16:1) | cytosol | - | g.25496.CDS.293 | -
Lysophospholipase L1 (2-acylglycerophosphoethanolamine, n-C18:0) | 1-Acyl-sn-glycero-3-phosphoethanolamine (n-C18:0) + H2O => sn-Glycero-3-phosphoethanolamine + H+ + octadecanoate (n-C18:0) | cytosol | - | g.25496.CDS.293 | -
Lysophospholipase L1 (2-acylglycerophosphoethanolamine, n-C18:1) | 1-Acyl-sn-glycero-3-phosphoethanolamine (n-C18:1) + H2O => sn-Glycero-3-phosphoethanolamine + H+ + octadecenoate (n-C18:1) | cytosol | - | g.25496.CDS.293 | -
Lysophospholipase L1 (2-acylglycerophosphoglycerol, n-C12:0) | 1-Acyl-sn-glycero-3-phosphoglycerol (n-C12:0) + H2O => laurate + Glycerophosphoglycerol + H+ | cytosol | - | g.25496.CDS.293 | -
Glycerophosphodiester phosphodiesterase (Glycerophosphoglycerol) | Glycerophosphoglycerol + H2O => Glycerol 3-phosphate + Glycerol + H+ | cytosol | 3.1.4.46 | g.25496.CDS.5598 or g.25496.CDS.788 or g.25496.CDS.2753 or g.25496.CDS.618 or g.25496.CDS.4023 | -
Lysophospholipase L1 (2-acylglycerophosphoglycerol, n-C14:0) | 1-Acyl-sn-glycero-3-phosphoglycerol (n-C14:0) + H2O => Glycerophosphoglycerol + H+ + tetradecanoate (n-C14:0) | cytosol | - | g.25496.CDS.293 | -
Lysophospholipase L1 (2-acylglycerophosphoglycerol, n-C14:1) | 1-Acyl-sn-glycero-3-phosphoglycerol (n-C14:1) + H2O => Glycerophosphoglycerol + H+ + tetradecenoate (n-C14:1) | cytosol | - | g.25496.CDS.293 | -
Lysophospholipase L1 (2-acylglycerophosphoglycerol, n-C16:0) | 1-Acyl-sn-glycero-3-phosphoglycerol (n-C16:0) + H2O => Glycerophosphoglycerol + H+ + Hexadecanoate (n-C16:0) | cytosol | - | g.25496.CDS.293 | -
Lysophospholipase L1 (2-acylglycerophosphoglycerol, n-C16:1) | 1-Acyl-sn-glycero-3-phosphoglycerol (n-C16:1) + H2O => Glycerophosphoglycerol + H+ + Hexadecenoate (n-C16:1) | cytosol | - | g.25496.CDS.293 | -
Lysophospholipase L1 (2-acylglycerophosphoglycerol, n-C18:0) | 1-Acyl-sn-glycero-3-phosphoglycerol (n-C18:0) + H2O => Glycerophosphoglycerol + H+ + octadecanoate (n-C18:0) | cytosol | - | g.25496.CDS.293 | -
Lysophospholipase L1 (2-acylglycerophosphoglycerol, n-C18:1) | 1-Acyl-sn-glycero-3-phosphoglycerol (n-C18:1) + H2O => Glycerophosphoglycerol + H+ + octadecenoate (n-C18:1) | cytosol | - | g.25496.CDS.293 | -
Lysophospholipase L2 (2-acylglycerophosphotidate, n-C12:0) | 2-dodecanoyl-sn-glycerol 3-phosphate + H2O => laurate + Glycerol 3-phosphate + 2 H+ | cytosol | 3.1.1.5 | g.25496.CDS.293 | -
Lysophospholipase L2 (2-acylglycerophosphotidate, n-C14:0) | 2-tetradecanoyl-sn-glycerol 3-phosphate + H2O => Glycerol 3-phosphate + 2 H+ + tetradecanoate (n-C14:0) | cytosol | 3.1.1.5 | g.25496.CDS.293 | -
Lysophospholipase L2 (2-acylglycerophosphotidate, n-C14:1) | 2-tetradec-7-enoyl-sn-glycerol 3-phosphate + H2O => Glycerol 3-phosphate + 2 H+ + tetradecenoate (n-C14:1) | cytosol | 3.1.1.5 | g.25496.CDS.293 | -
Lysophospholipase L2 (2-acylglycerophosphotidate, n-C16:0) | 2-hexadecanoyl-sn-glycerol 3-phosphate + H2O => Glycerol 3-phosphate + 2 H+ + Hexadecanoate (n-C16:0) | cytosol | 3.1.1.5 | g.25496.CDS.293 | -
Lysophospholipase L2 (2-acylglycerophosphotidate, n-C16:1) | 2-hexadec-9-enoyl-sn-glycerol 3-phosphate + H2O => Glycerol 3-phosphate + 2 H+ + Hexadecenoate (n-C16:1) | cytosol | - | g.25496.CDS.293 | -
Lysophospholipase L2 (2-acylglycerophosphotidate, n-C18:0) | 2-octadecanoyl-sn-glycerol 3-phosphate + H2O => Glycerol 3-phosphate + 2 H+ + octadecanoate (n-C18:0) | cytosol | 3.1.1.5 | g.25496.CDS.293 | -
Lysophospholipase L2 (2-acylglycerophosphotidate, n-C18:1) | 2-octadec-11-enoyl-sn-glycerol 3-phosphate + H2O => Glycerol 3-phosphate + 2 H+ + octadecenoate (n-C18:1) | cytosol | - | g.25496.CDS.293 | -
Lysophospholipase L2 (2-acylglycerophosphoethanolamine, n-C12:0) | 2-Acyl-sn-glycero-3-phosphoethanolamine (n-C12:0) + H2O => laurate + sn-Glycero-3-phosphoethanolamine + H+ | cytosol | - | g.25496.CDS.293 | -
Lysophospholipase L2 (2-acylglycerophosphoethanolamine, n-C14:0) | 2-Acyl-sn-glycero-3-phosphoethanolamine (n-C14:0) + H2O => sn-Glycero-3-phosphoethanolamine + H+ + tetradecanoate (n-C14:0) | cytosol | - | g.25496.CDS.293 | -
Lysophospholipase L2 (2-acylglycerophosphoethanolamine, n-C14:1) | 2-Acyl-sn-glycero-3-phosphoethanolamine (n-C14:1) + H2O => sn-Glycero-3-phosphoethanolamine + H+ + tetradecenoate (n-C14:1) | cytosol | - | g.25496.CDS.293 | -
Lysophospholipase L2 (2-acylglycerophosphoethanolamine, n-C16:0) | 2-Acyl-sn-glycero-3-phosphoethanolamine (n-C16:0) + H2O => sn-Glycero-3-phosphoethanolamine + H+ + Hexadecanoate (n-C16:0) | cytosol | 3.1.1.5 | g.25496.CDS.293 | -
Lysophospholipase L2 (2-acylglycerophosphoethanolamine, n-C16:1) | 2-Acyl-sn-glycero-3-phosphoethanolamine (n-C16:1) + H2O => sn-Glycero-3-phosphoethanolamine + H+ + Hexadecenoate (n-C16:1) | cytosol | - | g.25496.CDS.293 | -
Lysophospholipase L2 (2-acylglycerophosphoethanolamine, n-C18:0) | 2-Acyl-sn-glycero-3-phosphoethanolamine (n-C18:0) + H2O => sn-Glycero-3-phosphoethanolamine + H+ + octadecanoate (n-C18:0) | cytosol | 3.1.1.5 | g.25496.CDS.293 | -
Lysophospholipase L2 (2-acylglycerophosphoethanolamine, n-C18:1) | 2-Acyl-sn-glycero-3-phosphoethanolamine (n-C18:1) + H2O => sn-Glycero-3-phosphoethanolamine + H+ + octadecenoate (n-C18:1) | cytosol | - | g.25496.CDS.293 | -
Lysophospholipase L2 (2-acylglycerophosphoglycerol, n-C12:0) | 2-Acyl-sn-glycero-3-phosphoglycerol (n-C12:0) + H2O => laurate + Glycerophosphoglycerol + H+ | cytosol | - | g.25496.CDS.293 | -
Lysophospholipase L2 (2-acylglycerophosphoglycerol, n-C14:0) | 2-Acyl-sn-glycero-3-phosphoglycerol (n-C14:0) + H2O => Glycerophosphoglycerol + H+ + tetradecanoate (n-C14:0) | cytosol | - | g.25496.CDS.293 | -
Lysophospholipase L2 (2-acylglycerophosphoglycerol, n-C14:1) | 2-Acyl-sn-glycero-3-phosphoglycerol (n-C14:1) + H2O => Glycerophosphoglycerol + H+ + tetradecenoate (n-C14:1) | cytosol | - | g.25496.CDS.293 | -
Lysophospholipase L2 (2-acylglycerophosphoglycerol, n-C16:0) | 2-Acyl-sn-glycero-3-phosphoglycerol (n-C16:0) + H2O => Glycerophosphoglycerol + H+ + Hexadecanoate (n-C16:0) | cytosol | - | g.25496.CDS.293 | -
Lysophospholipase L2 (2-acylglycerophosphoglycerol, n-C16:1) | 2-Acyl-sn-glycero-3-phosphoglycerol (n-C16:1) + H2O => Glycerophosphoglycerol + H+ + Hexadecenoate (n-C16:1) | cytosol | - | g.25496.CDS.293 | -
Lysophospholipase L2 (2-acylglycerophosphoglycerol, n-C18:0) | 2-Acyl-sn-glycero-3-phosphoglycerol (n-C18:0) + H2O => Glycerophosphoglycerol + H+ + octadecanoate (n-C18:0) | cytosol | - | g.25496.CDS.293 | -
Lysophospholipase L2 (2-acylglycerophosphoglycerol, n-C18:1) | 2-Acyl-sn-glycero-3-phosphoglycerol (n-C18:1) + H2O => Glycerophosphoglycerol + H+ + octadecenoate (n-C18:1) | cytosol | - | g.25496.CDS.293 | -
Phosphoethanolamine Cytidyltransferase | CTP + O-phosphonatoethanaminium(1-) + H+ => CDP-ethanolamine(1-) + Diphosphate | cytosol | 2.7.7.14 | g.25496.CDS.3228 or g.25496.CDS.5925 | -